Purine metabolism in Apilactobacillus kunkeei DSM 12361 = ATCC 700308
Subsystem of Lactobacillus kunkeei DSM 12361 = ATCC 700308 (Tjmoutinho/Lactobacillus), a genome-scale metabolic model of Apilactobacillus kunkeei DSM 12361 = ATCC 700308. It holds 42 reactions and 33 genes.
The model file names no subsystems; reactions are grouped by the subsystem or pathway that their identifiers have in BiGG, VMH, KEGG or MetaCyc, so a group may be only a fragment of its pathway.

reaction | equation | compartment | EC | gene rule | PMID
rxn00062_c: ATP phosphohydrolase (protein-secreting) | H2O + ATP -> ADP + Phosphate + H+ | cytosol | 3.6.1.15, 3.6.1.3, 3.6.1.5 | 1423768_._3_._peg_._1018 or 1423768_._3_._peg_._279 | -
rxn00242_c: guanosine-3',5'-bis(diphosphate) 3'-diphosphohydrolase | H2O + Guanosine 3',5'-bis(diphosphate) -> PPi + GDP | cytosol | 3.1.7.2 | 1423768_._3_._peg_._782 | -
rxn00097_c: ATP:AMP phosphotransferase | ATP + AMP + H+ <-> 2 ADP | cytosol | 2.7.4.3 | 1423768_._3_._peg_._960 | -
rxn05234_c: 2'-Deoxyguanosine 5'-triphosphate:oxydized-thioredoxin 2'-oxidoreductase | GTP + trdrd -> H2O + dGTP + trdox | cytosol | 1.17.4.2 | 1423768_._3_._peg_._31 | -
rxn01444_c: ATP:deoxyguanosine 5'-phosphotransferase | ATP + Deoxyguanosine <-> ADP + H+ + dGMP | cytosol | 2.7.1.113 | ((1423768_._3_._peg_._563 or 1423768_._3_._peg_._992) and (1423768_._3_._peg_._563 or 1423768_._3_._peg_._992)) or (1423768_._3_._peg_._563 or 1423768_._3_._peg_._992) | -
rxn01509_c: ATP:(d)GMP phosphotransferase | ATP + H+ + dGMP <-> ADP + dGDP | cytosol | 2.7.4.12, 2.7.4.8 | 1423768_._3_._peg_._687 or 1423768_._3_._peg_._687 | -
rxn00927_c: Adenosine ribohydrolase | H2O + Adenosine <-> D-Ribose + Adenine | cytosol | 3.2.2.1, 3.2.2.7, 3.2.2.8 | 1423768_._3_._peg_._195 | -
rxn01545_c: Xanthosine ribohydrolase | H2O + Xanthosine <-> D-Ribose + XAN | cytosol | 3.2.2.1, 3.2.2.8 | 1423768_._3_._peg_._195 | -
rxn01299_c: Inosine ribohydrolase | H2O + Inosine <-> D-Ribose + HYXN | cytosol | 3.2.2.1, 3.2.2.2, 3.2.2.8 | 1423768_._3_._peg_._195 | -
rxn01226_c: Guanosine ribohydrolase | H2O + Guanosine <-> D-Ribose + Guanine | cytosol | 3.2.2.1, 3.2.2.8 | 1423768_._3_._peg_._195 | -
rxn00915_c: GMP:diphosphate 5-phospho-alpha-D-ribosyltransferase | PRPP + Guanine -> PPi + H+ + GMP | cytosol | 2.4.2.22, 2.4.2.7, 2.4.2.8 | 1423768_._3_._peg_._318 | -
rxn00837_c: inosine-5'-phosphate:NADP+ oxidoreductase (aminating) | NADPH + 2 H+ + GMP -> NADP + NH3 + IMP | cytosol | 1.6.6.8, 1.7.1.7 | 1423768_._3_._peg_._217 | -
rxn00838_c: IMP:L-aspartate ligase (GDP-forming) | GTP + L-Aspartate + IMP -> Phosphate + GDP + 2 H+ + Adenylosuccinate | cytosol | 6.3.4.4 | 1423768_._3_._peg_._218 | -
rxn00800_c: N6-(1,2-dicarboxyethyl)AMP AMP-lyase (fumarate-forming) | Adenylosuccinate <-> AMP + Fumarate | cytosol | 4.3.2.2 | 1423768_._3_._peg_._219 or 1423768_._3_._peg_._219 | -
rxn03136_c: 1-(5'-Phosphoribosyl)-5-amino-4-(N-succinocarboxamide)-imidazole AMP-lyase | SAICAR <-> H+ + Fumarate + AICAR | cytosol | 4.3.2.2 | 1423768_._3_._peg_._219 or 1423768_._3_._peg_._219 | -
rxn03137_c: 10-Formyltetrahydrofolate:5'-phosphoribosyl-5-amino-4-imidazolecarboxamide formyltransferase | 10-Formyltetrahydrofolate + AICAR <-> Tetrahydrofolate + FAICAR | cytosol | 2.1.2.3 | 1423768_._3_._peg_._1239 and 1423768_._3_._peg_._1239 | -
rxn03004_c: 10-Formyltetrahydrofolate:5'-phosphoribosylglycinamide formyltransferase | 10-Formyltetrahydrofolate + GAR <-> H+ + Tetrahydrofolate + N-Formyl-GAR | cytosol | 2.1.2.2 | 1423768_._3_._peg_._1240 or 1423768_._3_._peg_._1240 | -
rxn03084_c: 5'-Phosphoribosylformylglycinamide:L-glutamine amido-ligase (ADP-forming) | H2O + ATP + L-Glutamine + N-Formyl-GAR -> ADP + Phosphate + L-Glutamate + H+ + 5'-Phosphoribosylformylglycinamidine | cytosol | 6.3.5.3 | 1423768_._3_._peg_._1243 and 1423768_._3_._peg_._1244 | -
rxn02937_c: 2-(Formamido)-N1-(5-phosphoribosyl)acetamidine cyclo-ligase (ADP-forming) | ATP + 5'-Phosphoribosylformylglycinamidine <-> ADP + Phosphate + H+ + AIR | cytosol | 6.3.3.1 | 1423768_._3_._peg_._1241 or 1423768_._3_._peg_._1241 | -
rxn00832_c: IMP 1,2-hydrolase (decyclizing) | H2O + IMP <-> FAICAR | cytosol | 2.1.2.3, 3.5.4.10 | 1423768_._3_._peg_._1239 and 1423768_._3_._peg_._1239 | -
rxn00834_c: IMP:NAD+ oxidoreductase | H2O + NAD + IMP <-> NADH + H+ + XMP | cytosol | 1.1.1.205 | 1423768_._3_._peg_._259 | -
rxn00239_c: ATP:GMP phosphotransferase | ATP + H+ + GMP <-> ADP + GDP | cytosol | 2.7.4.8 | 1423768_._3_._peg_._687 or 1423768_._3_._peg_._687 | -
rxn00836_c: IMP:diphosphate phospho-D-ribosyltransferase | PRPP + HYXN -> PPi + H+ + IMP | cytosol | 2.4.2.8 | 1423768_._3_._peg_._318 | -
rxn00926_c: Adenine aminohydrolase | H2O + H+ + Adenine <-> NH3 + HYXN | cytosol | 3.5.4.2 | 1423768_._3_._peg_._64 | -
rxn01544_c: XMP:pyrophosphate phosphoribosyltransferase | PRPP + XAN -> PPi + H+ + XMP | cytosol | 2.4.2.22, 2.4.2.8 | 1423768_._3_._peg_._318 or 1423768_._3_._peg_._944 | -
rxn00139_c: AMP:diphosphate phospho-D-ribosyltransferase | PRPP + Adenine -> PPi + AMP + H+ | cytosol | 2.4.2.7, 2.4.2.8 | 1423768_._3_._peg_._823 | -
rxn00790_c: 5-phosphoribosylamine:diphosphate phospho-alpha-D-ribosyltransferase (glutamate-amidating) | H2O + L-Glutamine + PRPP -> PPi + L-Glutamate + H+ + 5-Phosphoribosylamine | cytosol | 2.4.2.14 | 1423768_._3_._peg_._1242 | -
rxn02895_c: 5-Phospho-D-ribosylamine:glycine ligase (ADP-forming) | ATP + Glycine + 5-Phosphoribosylamine -> ADP + Phosphate + H+ + GAR | cytosol | 6.3.4.13 | 1423768_._3_._peg_._1238 | -
rxn03147_c: 1-(5-Phosphoribosyl)-5-amino-4-carboxyimidazole:L-aspartate ligase (ADP-forming) | ATP + L-Aspartate + 5'-Phosphoribosyl-4-carboxy-5-aminoimidazole -> ADP + Phosphate + H+ + SAICAR | cytosol | 6.3.2.6 | 1423768_._3_._peg_._1246 or 1423768_._3_._peg_._1241 | -
rxn00775_c: ADPribose ribophosphohydrolase | H2O + ADPribose -> AMP + 2 H+ + ribose-5-phosphate | cytosol | 3.6.1.-, 3.6.1.13, 3.6.1.21 | 1423768_._3_._peg_._867 | -
rxn01508_c: ATP:deoxyadenosine 5'-phosphotransferase | ATP + Deoxyadenosine <-> ADP + H+ + dAMP | cytosol | 2.7.1.76 | (1423768_._3_._peg_._563 or 1423768_._3_._peg_._992) and (1423768_._3_._peg_._563 or 1423768_._3_._peg_._992) | -
rxn01127_c: ATP:dAMP phosphotransferase | ATP + H+ + dAMP <-> ADP + dADP | cytosol | 2.7.4.11, 2.7.4.3 | 1423768_._3_._peg_._960 | -
rxn05231_c: 2'-Deoxyadenosine 5'-diphosphate:oxidized-thioredoxin 2'-oxidoreductase | ADP + trdrd -> H2O + dADP + trdox | cytosol | 1.17.4.1 | 1423768_._3_._peg_._355 and 1423768_._3_._peg_._356 and 1423768_._3_._peg_._98 | -
rxn00303_c: ATP:GTP 3'-diphosphotransferase | ATP + GTP <-> AMP + 2 H+ + Guanosine 5'-triphosphate,3'-diphosphate | cytosol | 2.7.6.5 | 1423768_._3_._peg_._782 or 1423768_._3_._peg_._890 | -
rxn02521_c: 2',3'-Cyclic AMP 3'-nucleotidohydrolase | H2O + 2',3'-Cyclic AMP -> H+ + 3'-AMP | cytosol | 3.1.4.16 | 1423768_._3_._peg_._192 | -
rxn03483_c: 2',3'-Cyclic GMP 3'-nucleotidohydrolase | H2O + 2',3'-Cyclic GMP -> H+ + Gp | cytosol | 3.1.4.16 | 1423768_._3_._peg_._192 | -
rxn00134_c: ATP:adenosine 5'-phosphotransferase | ATP + Adenosine <-> ADP + AMP + H+ | cytosol | 2.7.1.20, 2.7.1.74 | 1423768_._3_._peg_._593 | -
rxn05233_c: 2'-Deoxyguanosine 5'-diphosphate:oxidized-thioredoxin 2'-oxidoreductase | GDP + trdrd -> H2O + dGDP + trdox | cytosol | 1.17.4.1 | 1423768_._3_._peg_._355 and 1423768_._3_._peg_._356 and 1423768_._3_._peg_._98 | -
rxn04453_c: 5-Hydroxyisourate amidohydrolase | H2O + 5-Hydroxyisourate -> H+ + 5-Hydroxy-2-oxo-4-ureido-2,5-dihydro-1H-imidazole-5-carboxylate | cytosol | 3.5.2.17 | 1423768_._3_._peg_._212 | -
rxn04457_c: rxn04457 | 5-Hydroxy-2-oxo-4-ureido-2,5-dihydro-1H-imidazole-5-carboxylate -> CO2 + (R)-Allantoin | cytosol | - | - | -
rxn05232_c: 2'-Deoxyadenosine 5'-triphosphate:oxydized-thioredoxin 2'-oxidoreductase | ATP + trdrd -> H2O + dATP + trdox | cytosol | 1.17.4.2 | 1423768_._3_._peg_._31 | -
rxn00131_c: AMP phosphoribohydrolase | H2O + AMP -> ribose-5-phosphate + Adenine | cytosol | 3.2.2.4 | - | -